Pentose phosphate pathway in Streptococcus agalactiae MRI Z1 023
Subsystem of AGORA2 Streptococcus agalactiae MRI Z1 023, a genome-scale metabolic model of Streptococcus agalactiae MRI Z1 023, version 2.01. It holds 17 reactions and 27 genes.

reaction | equation | compartment | EC | gene rule | PMID
5DGLCNR: 5-dehydro-D-gluconate reductase | 5-Dehydro-D-gluconate + H+ + NADPH <-> D-gluconate + NADP+ | cytosol | 1.1.1.69 | dhuD [WP_000139173.1] | -
DRBK: Deoxyribokinase | ATP + 2-deoxy-D-ribose -> 2-deoxy-D-ribose 5-phosphate(2-) + ADP + H+ | cytosol | 2.7.1.15 | SAG0141_RS116175 or rbsK [WP_000065864.1] | -
DRPAr: 2-Deoxy-D-ribose-5-phosphate acetaldehyde-lyase | 2-deoxy-D-ribose 5-phosphate(2-) <-> Acetaldehyde + Glyceraldehyde 3-phosphate | cytosol | 4.1.2.4 | SAG0141_RS120400 | -
EDA_R: 2-dehydro-3-deoxy-D-gluconate-6-phosphate | 2-Dehydro-3-deoxy-D-gluconate 6-phosphate <-> Glyceraldehyde 3-phosphate + Pyruvate | cytosol | 4.1.2.14 | 1154865.3.1857_1.peg or 1154865.3.736_1.peg | -
TALA: Transaldolase | Glyceraldehyde 3-phosphate + Sedoheptulose 7-phosphate <-> D-Erythrose 4-phosphate + D-Fructose 6-phosphate | cytosol | 2.2.1.2 | 1154865.3.191_41.peg or 1154865.3.780_41.peg | -
FBA3: Sedoheptulose 1,7-bisphosphate D-glyceraldehyde-3-phosphate-lyase | Sedoheptulose 1,7-bisphosphate <-> Dihydroxyacetone phosphate + D-Erythrose 4-phosphate | cytosol | 4.1.2.13 | SAG0141_RS116135 | -
TKT2: Transketolase | D-Erythrose 4-phosphate + D-xylulose 5-phosphate(2-) <-> D-Fructose 6-phosphate + Glyceraldehyde 3-phosphate | cytosol | 2.2.1.1 | 1154865.3.207_43.peg or 1154865.3.208_44.peg or 1154865.3.265_42.peg | -
TKT1: Transketolase | alpha-D-Ribose 5-phosphate + D-xylulose 5-phosphate(2-) <-> Glyceraldehyde 3-phosphate + Sedoheptulose 7-phosphate | cytosol | 2.2.1.1 | 1154865.3.207_43.peg or 1154865.3.208_44.peg or 1154865.3.265_42.peg | -
PFK_3: ATPSedoheptulose 7-phosphate 1-phosphotransferase | ATP + Sedoheptulose 7-phosphate -> ADP + H+ + Sedoheptulose 1,7-bisphosphate | cytosol | 2.7.1.11 | SAG0141_RS113305 or SAG0141_RS117535 | -
HMR_9800: ATP:Sedoheptulose 1-Phosphotransferase | Sedoheptulose + ATP <-> Sedoheptulose 1-phosphate + ADP + H+ | cytosol | 2.7.1.3 | SAG0141_RS113350 | -
RBK: Ribokinase | ATP + D-ribose -> ADP + H+ + alpha-D-Ribose 5-phosphate | cytosol | 2.7.1.15 | rbsK [WP_000065864.1] or SAG0141_RS116175 | -
PRPPS: Phosphoribosylpyrophosphate Synthetase | ATP + alpha-D-Ribose 5-phosphate <-> AMP + H+ + 5-Phospho-alpha-D-ribose 1-diphosphate | cytosol | 2.7.6.1 | SAG0141_RS116790 or SAG0141_RS115320 | -
RPI: Ribose-5-Phosphate Isomerase | alpha-D-Ribose 5-phosphate <-> D-ribulose 5-phosphate(2-) | cytosol | 5.3.1.6 | 1154865.3.233_39.peg | -
RPE: Ribulose 5-Phosphate 3-Epimerase | D-ribulose 5-phosphate(2-) <-> D-xylulose 5-phosphate(2-) | cytosol | 5.1.3.1 | (SAG0141_RS117295 or rpe [WP_000106173.1]) or (SAG0141_RS116745 or QOR44_RS05985 [WP_000139156.1]) | -
XU5PG3PL: D-Xylulose 5-phosphate D-glyceraldehyde-3-phosphate-lyase | phosphate + D-xylulose 5-phosphate(2-) -> Acetyl phosphate + Glyceraldehyde 3-phosphate + H2O | cytosol | 4.1.2.22 | SAG0141_RS117405 or QOR44_RS08760 [WP_001288401.1] | -
RBK_D: D-Ribulokinase | ATP + D-ribulose -> ADP + H+ + D-ribulose 5-phosphate(2-) | cytosol | 2.7.1.47 | SAG0141_RS112960 or thiM [WP_000280419.1] | -
XYLK: Xylulokinase | ATP + D-xylulose -> ADP + H+ + D-xylulose 5-phosphate(2-) | cytosol | 2.7.1.17 | SAG0141_RS117425 | -

Genes: dhuD, SAG0141_RS116175, rbsK, SAG0141_RS120400, 1154865.3.1857_1.peg, 1154865.3.736_1.peg, SAG0141_RS116135, SAG0141_RS113350, SAG0141_RS113305, SAG0141_RS117535, SAG0141_RS116790, SAG0141_RS115320, SAG0141_RS112960, thiM, SAG0141_RS117295, rpe, SAG0141_RS116745, QOR44_RS05985, 1154865.3.233_39.peg, 1154865.3.191_41.peg, 1154865.3.780_41.peg, 1154865.3.207_43.peg, 1154865.3.208_44.peg, 1154865.3.265_42.peg, SAG0141_RS117405, QOR44_RS08760, SAG0141_RS117425